Pathway: Pentose phosphate pathway - Nocardiopsis sp. M1B1
KEGG pathway nocm00030
Organism: Nocardiopsis sp. M1B1
Projected from a reference pathway through KEGG orthologs, so not all of it need apply to this organism.
Only part of this genome's gene assignments is listed here.
Class: Metabolism > Carbohydrate metabolism

The pentose phosphate pathway is a process of glucose turnover that produces NADPH as reducing equivalents and pentoses as essential parts of nucleotides. There are two different phases in the pathway. One is irreversible oxidative phase in which glucose-6P is converted to ribulose-5P by oxidative decarboxylation, and NADPH is generated. The other is reversible non-oxidative phase in which phosphorylated sugars are interconverted to generate xylulose-5P, ribulose-5P, and ribose-5P. Phosphoribosyl pyrophosphate (PRPP) formed from ribose-5P is an activated compound used in the biosynthesis of histidine and purine/pyrimidine nucleotides. This pathway map also shows the Entner-Doudoroff pathway where 6-P-gluconate is dehydrated and then cleaved into pyruvate and glyceraldehyde-3P.

Pentose phosphate pathway, oxidative phase, glucose-6P => ribulose-5P (module M00006, partly present):
1. beta-D-Glucose 6-phosphate => D-Glucono-1,5-lactone 6-phosphate. Reaction R02736 or R10907.
2. D-Glucono-1,5-lactone 6-phosphate => 6-Phospho-D-gluconate. Reaction R02035.
3. 6-Phospho-D-gluconate => D-Ribulose 5-phosphate. 6-Phospho-D-gluconate + NADP+ <=> D-Ribulose 5-phosphate + CO2 + NADPH + H+ (R01528, EC 1.1.1.44). Catalysed by 6-phosphogluconate dehydrogenase: gnd (ACSTA4_00015). Alternatively: 6-Phospho-D-gluconate + NAD+ <=> D-Ribulose 5-phosphate + CO2 + NADH + H+ (R10221, EC 1.1.1.343). Catalysed by 6-phosphogluconate dehydrogenase: gnd.
